Path2Models BMID000000141728: Reactions with no subsystem (part 3 of 3)
Organism: Methanosphaerula palustris (strain ATCC BAA-1556 / DSM 19958 / E1-9c)
324 reactions and 323 genes.

reaction | equation | compartment | EC | gene rule | PMID
MNXR49457_i | H(+) + 5'-S-methyl-5'-thioadenosine + 2-(3-carboxy-3-aminopropyl)-L-histidine in eEF-2 <-> S-adenosyl-L-methionine + an L-histidine in eEF-2 | intracellular | - | MetaCyc_GI2F_2134_MONOMER | -
MNXR49698_i | S-adenosyl-L-homocysteine + a methylated methyl acceptor <-> S-adenosyl-L-methionine + a demethylated methyl acceptor | intracellular | 2.1.1.- | - | -
MNXR37072_i | H2O + cystine zwitterion <-> NH4(+) + pyruvate + 3-disulfanyl-L-alanine zwitterion | intracellular | 4.4.1.- | MetaCyc_GI2F_1184_MONOMER | -
RXN-14033 | alpha-aminobutyric acid + H2O <-> 2-oxobutanoate + NH4(+) + 2 H(+) | intracellular | - | MetaCyc_GI2F_1184_MONOMER | -
MNXR37090_i | ADP + phosphate + diphthamide in eEF-2 <-> diphthine in eEF-2 + NH4(+) + ATP | intracellular | 6.3.1.14 | - | -
MNXR55300_i | H(+) + H2O + 2,5-diamino-6-(5-phospho-D-ribitylamino)pyrimidin-4(3H)-one <-> 5-amino-6-(5-phospho-D-ribitylamino)uracil + NH4(+) | intracellular | 3.5.4.- | - | -
MNXR61902_i | H2O + a [protein]-L-glutamine <-> NH4(+) + peptidyl-glutamate | intracellular | 3.5.1.44 | MetaCyc_GI2F_1903_MONOMER | -
MNXR22557_i | pyruvate + hydroxylamine <-> H2O + pyruvate oxime | intracellular | - | - | -
MNXR61920_i | 2 H(+) + 2 a reduced c-type cytochrome + pyruvate <-> 2 ferricytochrome c + (R)-lactate | intracellular | 1.1.2.4 | MetaCyc_GI2F_1788_MONOMER | -
MNXR61914_i | 2 H2O + 4 ferricytochrome c <-> 4 a reduced c-type cytochrome + dioxygen | intracellular | 1.9.3.1 | MetaCyc_GI2F_2144_MONOMER | -
MNXR22215_i | 2 Fe(2+) + 2 dioxygen <-> 2 Fe(3+) + 2 superoxide | intracellular | - | - | -
MNXR62621_i | H(+) + Fe(2+) + hydrogen peroxide <-> Fe(3+) + H2O + hydroxyl | intracellular | - | - | -
MNXR62372_i | H(+) + 8-oxo-dGTP <-> dGTP(3-) + hydroxyl | intracellular | - | - | -
MNXR62371_i | H(+) + 8-oxo-GTP <-> GTP + hydroxyl | intracellular | - | - | -
MNXR19249_i: rubredoxin:superoxide oxidoreductase | 2 H(+) + superoxide + a reduced rubredoxin <-> hydrogen peroxide + an oxidized rubredoxin | intracellular | 1.15.1.2 | MetaCyc_GI2F_628_MONOMER | -
MNXR1047_i | 2 H2O + acetaldehyde <-> hydrogen peroxide + ethanol | intracellular | 1.11.1.6 | MetaCyc_GI2F_2692_MONOMER | -
MNXR24844_i | ATP + a tRNA precursor + 2 CTP(3-) <-> 3 diphosphate(3-) + a tRNA containing a 3' CCA end | intracellular | 2.7.7.72 | MetaCyc_GI2F_13_MONOMER | -
MNXR21418_i | a carboxy-adenylated small subunit of molybdopterin synthase + diphosphate(3-) <-> a small subunit of molybdopterin synthase + ATP | intracellular | 2.7.7.80 | - | -
MNXR63500_i | 2 a small subunit of molybdopterin synthase + molybdopterin(3-) <-> 2 a thiocarboxylated small subunit of molybdopterin synthase + precursor Z + H2O | intracellular | 2.8.1.12 | MetaCyc_GI2F_1355_MONOMER | -
MNXR22178_i | a carboxy-adenylated small subunit of molybdopterin synthase + an [L-cysteine desulfurase]-S-sulfanyl-L-cysteine <-> a thiocarboxylated small subunit of molybdopterin synthase + AMP + an L-cysteine desulfurase | intracellular | 2.8.1.11 | - | -
MNXR24160_i | L-cysteine zwitterion + an L-cysteine desulfurase <-> L-alanine zwitterion + an [L-cysteine desulfurase]-S-sulfanyl-L-cysteine | intracellular | 2.8.1.7 | MetaCyc_GI2F_1885_MONOMER | -
MNXR49618_i | an L-cysteine desulfurase + S-sulfanyl-[acceptor] <-> an [L-cysteine desulfurase]-S-sulfanyl-L-cysteine + a sulfur acceptor | intracellular | - | MetaCyc_GI2F_1885_MONOMER | -
MNXR62633_i | H(+) + L-cysteine zwitterion + a sulfur acceptor <-> L-alanine zwitterion + S-sulfanyl-[acceptor] | intracellular | 2.8.1.7 | MetaCyc_GI2F_1885_MONOMER | -
MNXR49832_i | L-cysteine zwitterion + a [ThiI sulfur-carrier protein]-L-cysteine <-> a [ThiI sulfur-carrier protein]-S-sulfanylcysteine + L-alanine zwitterion | intracellular | 2.8.1.7 | MetaCyc_GI2F_1885_MONOMER | -
MNXR20176_i | a biotinylated [BCCP monomer] + diphosphate(3-) + AMP <-> a [biotin-carboxyl-carrier protein monomer] + ATP + biotin | intracellular | 6.3.4.15 | MetaCyc_GI2F_1042_MONOMER | -
MNXR24304_i | diphosphate(3-) + AMP + MONOMER0-4166 + phosphate <-> carbamoyl phosphate(2-) + EG10487-MONOMER + ATP | intracellular | 2.1.3.- | MetaCyc_GI2F_184_MONOMER | -
MNXR21031_i | (5-hydroxyindol-3-yl)acetaldehyde + L-cysteine zwitterion <-> 5-hydroxyindole thiazolidine carboxylate + H2O | intracellular | - | - | -
MNXR7457_i: 2'-Deoxyribonucleoside diphosphate:oxidized-thioredoxin 2'-oxidoreductase | thioredoxin + ribonucleoside diphosphate <-> thioredoxin disulfide + H2O + 2'-deoxyribonucleoside diphosphate | intracellular | 1.17.4.1 | MetaCyc_GI2F_2660_MONOMER | -
MNXR63596_i | thioredoxin + a protein-L-methionine-(S)-S-oxide <-> thioredoxin disulfide + H2O + L-methionine zwitterion | intracellular | 1.8.4.11 | MetaCyc_GI2F_1865_MONOMER or MetaCyc_GI2F_2335_MONOMER | -
MNXR61744_i | H2O + a protein with N-terminal methionine <-> L-methionine zwitterion + a peptide | intracellular | 3.4.11.18 | MetaCyc_GI2F_2647_MONOMER | -
MNXR61742_i | protein polypeptide chain <-> a peptide | intracellular | 3.4.11.15, 3.4.11.20, 3.4.11.21, 3.4.11.3, 3.4.11.6, 3.4.18.1, 3.4.21.-, 3.4.21.1, 3.4.21.10, 3.4.21.100, 3.4.21.102, 3.4.21.103, 3.4.21.106, 3.4.21.107, 3.4.21.108, 3.4.21.109, 3.4.21.112, 3.4.21.117, 3.4.21.118, 3.4.21.12, 3.4.21.19, 3.4.21.2, 3.4.21.20, 3.4.21.25, 3.4.21.26, 3.4.21.3, 3.4.21.34, 3.4.21.35, 3.4.21.36, 3.4.21.37, 3.4.21.39, 3.4.21.4, 3.4.21.48, 3.4.21.49, 3.4.21.50, 3.4.21.53, 3.4.21.57, 3.4.21.59, 3.4.21.61, 3.4.21.62, 3.4.21.63, 3.4.21.64, 3.4.21.65, 3.4.21.66, 3.4.21.67, 3.4.21.70, 3.4.21.71, 3.4.21.76, 3.4.21.78, 3.4.21.79, 3.4.21.80, 3.4.21.81, 3.4.21.82, 3.4.21.90, 3.4.21.91, 3.4.21.92, 3.4.21.93, 3.4.21.94, 3.4.21.96, 3.4.21.97, 3.4.21.99, 3.4.22.1, 3.4.22.10, 3.4.22.15, 3.4.22.16, 3.4.22.2, 3.4.22.25, 3.4.22.27, 3.4.22.3, 3.4.22.30, 3.4.22.31, 3.4.22.32, 3.4.22.33, 3.4.22.34, 3.4.22.35, 3.4.22.37, 3.4.22.38, 3.4.22.39, 3.4.22.41, 3.4.22.42, 3.4.22.43, 3.4.22.44, 3.4.22.46, 3.4.22.47, 3.4.22.48, 3.4.22.50, 3.4.22.51, 3.4.22.52, 3.4.22.6, 3.4.22.67, 3.4.22.7, 3.4.22.8, 3.4.23.1, 3.4.23.12, 3.4.23.16, 3.4.23.18, 3.4.23.19, 3.4.23.2, 3.4.23.20, 3.4.23.21, 3.4.23.22, 3.4.23.23, 3.4.23.24, 3.4.23.25, 3.4.23.26, 3.4.23.28, 3.4.23.29, 3.4.23.3, 3.4.23.30, 3.4.23.31, 3.4.23.32, 3.4.23.34, 3.4.23.40, 3.4.23.41, 3.4.23.42, 3.4.23.44, 3.4.23.47, 3.4.23.49, 3.4.23.5, 3.4.24.1, 3.4.24.11, 3.4.24.12, 3.4.24.15, 3.4.24.17, 3.4.24.18, 3.4.24.20, 3.4.24.21, 3.4.24.22, 3.4.24.23, 3.4.24.24, 3.4.24.25, 3.4.24.26, 3.4.24.27, 3.4.24.28, 3.4.24.29, 3.4.24.30, 3.4.24.31, 3.4.24.33, 3.4.24.34, 3.4.24.35, 3.4.24.36, 3.4.24.37, 3.4.24.38, 3.4.24.39, 3.4.24.40, 3.4.24.41, 3.4.24.42, 3.4.24.43, 3.4.24.44, 3.4.24.45, 3.4.24.46, 3.4.24.47, 3.4.24.48, 3.4.24.49, 3.4.24.50, 3.4.24.51, 3.4.24.52, 3.4.24.53, 3.4.24.54, 3.4.24.6, 3.4.24.60, 3.4.24.61, 3.4.24.62, 3.4.24.63, 3.4.24.65, 3.4.24.66, 3.4.24.67, 3.4.24.69, 3.4.24.72, 3.4.24.73, 3.4.24.74, 3.4.24.78, 3.4.24.81, 3.4.24.83, 3.4.24.85, 3.4.25.1, 5.3.4.1 | MetaCyc_GI2F_2761_MONOMER or MetaCyc_GI2F_2622_MONOMER or MetaCyc_GI2F_802_MONOMER or MetaCyc_GI2F_2587_MONOMER or MetaCyc_GI2F_792_MONOMER | -
MNXR61813_i | big endothelin <-> endothelin 1 + a peptide | intracellular | 3.4.24.71 | MetaCyc_GI2F_1493_MONOMER | -
MNXR61809_i | H2O + a O-sialoglycoprotein <-> a peptide | intracellular | 3.4.24.57 | MetaCyc_GI2F_613_MONOMER | -
MNXR8314_i: ATP:nucleoside-diphosphate phosphotransferase | H(+) + ATP + ribonucleoside diphosphate <-> ribonucleoside triphosphate + ADP | intracellular | 2.7.4.6 | MetaCyc_GI2F_538_MONOMER | -
MNXR61487_i | a DNA containing 6-O-methylguanine + peptidyl-cysteine <-> DNA (without 6-O-methylguanine) + a protein-S-methyl-L-cysteine | intracellular | 2.1.1.63 | MetaCyc_GI2F_1249_MONOMER | -
MNXR5632_i | H(+) + oxalatosuccinate(3-) + NADPH <-> D-threo-isocitrate(3-) + NADP(+) | intracellular | 1.1.1.-, 1.1.1.42 | - | -
MNXR444_i | H2O + cis-aconitate(3-) <-> D-threo-isocitrate(3-) | intracellular | 4.2.1.3 | MetaCyc_GI2F_2198_MONOMER | -
MNXR2261_i: reduced-riboflavin:NADP+ oxidoreductase | 2 H(+) + riboflavin + NADPH <-> H(+) + reduced riboflavin + NADP(+) | intracellular | 1.5.1.30, 1.5.1.41 | MetaCyc_GI2F_308_MONOMER or MetaCyc_GI2F_313_MONOMER or MetaCyc_GI2F_314_MONOMER or MetaCyc_GI2F_422_MONOMER or MetaCyc_GI2F_686_MONOMER or MetaCyc_GI2F_687_MONOMER or MetaCyc_GI2F_882_MONOMER or MetaCyc_GI2F_1211_MONOMER or MetaCyc_GI2F_1221_MONOMER or MetaCyc_GI2F_1420_MONOMER or MetaCyc_GI2F_1525_MONOMER or MetaCyc_GI2F_1537_MONOMER or MetaCyc_GI2F_1546_MONOMER or MetaCyc_GI2F_1547_MONOMER or MetaCyc_GI2F_1582_MONOMER or MetaCyc_GI2F_1658_MONOMER or MetaCyc_GI2F_1659_MONOMER or MetaCyc_GI2F_2480_MONOMER or MetaCyc_GI2F_2536_MONOMER or MetaCyc_GI2F_2543_MONOMER | -
MNXR20512_i | H(+) + acyl-CoA + NADPH <-> CoA + NADP(+) + long-chain aldehydes | intracellular | 1.2.1.50 | MetaCyc_GI2F_1975_MONOMER | -
MNXR62155_i | H(+) + acyl-CoA + NADPH <-> CoA + NADP(+) + a very-long-chain aldehyde | intracellular | 1.2.1.50 | MetaCyc_GI2F_1975_MONOMER | -
MNXR24381_i | a (1'-hydroxy-3',5'-dioxo-2'-(3''-oxobutanoyl)cyclohexyl)-3,5-dioxohexanethioate-[PKS-acp] + NADPH <-> a (1',5'-dihydroxy-3'-oxo-2'-(3''-oxobutanoyl)cyclohexyl)-3,5-dioxohexanethioate-[PKS-acp] + NADP(+) | intracellular | 1.3.1.- | MetaCyc_GI2F_142_MONOMER or MetaCyc_GI2F_1494_MONOMER or MetaCyc_GI2F_1660_MONOMER or MetaCyc_GI2F_1662_MONOMER or MetaCyc_GI2F_1692_MONOMER | -
MNXR60398_i: n-alkanal:NADP+ 2-oxidoreductase | H(+) + a 2-alkenal + NADPH <-> an n-alkanal + NADP(+) | intracellular | 1.3.1.74 | MetaCyc_GI2F_1654_MONOMER or MetaCyc_GI2F_2408_MONOMER | -
RXN-14023 | glycolaldehyde + H(+) + NADPH <-> ethylene glycol + NADP(+) | intracellular | - | MetaCyc_GI2F_578_MONOMER | -
MNXR62516_i | H(+) + H(+) + apo-4'-lycopenoate + NADPH <-> apo-4'-lycopenal + H2O + NADP(+) | intracellular | 1.2.1.- | MetaCyc_GI2F_578_MONOMER | -
MNXR32099_i | H(+) + NADPH + precorrin-6A <-> NADP(+) + precorrin-6B | intracellular | 1.3.1.54 | - | -
RXN-14014 | (S)-2,3,4,5-tetrahydrodipicolinate(2-) + NADP(+) + H2O <-> (4S)-4-hydroxy-2,3,4,5-tetrahydro-(2S)-dipicolinate + NADPH + H(+) | intracellular | - | MetaCyc_GI2F_483_MONOMER or MetaCyc_GI2F_485_MONOMER | -
MNXR3146_i | H(+) + (S)-2-hydroxy-2-ethyl-3-oxobutanoate + NADPH <-> (2R,3R)-2,3-dihydroxy-3-methylpentanoate + NADP(+) | intracellular | 1.1.1.86 | MetaCyc_GI2F_83_MONOMER | -
MNXR55299_i | H(+) + NADPH + 2,5-diamino-4-hydroxy-6-(5-phosphonatoribosylamino)pyrimidine(3-) <-> NADP(+) + 2,5-diamino-6-(5-phospho-D-ribitylamino)pyrimidin-4(3H)-one | intracellular | 1.1.1.302 | MetaCyc_GI2F_1351_MONOMER | -
MNXR63284_i | H(+) + NADPH + acetoacetyl-CoA <-> (R)-3-hydroxybutanoyl-CoA(4-) + NADP(+) | intracellular | 1.1.1.36 | MetaCyc_GI2F_1441_MONOMER | -
MNXR20356_i | H(+) + an oxidized flavodoxin + NADPH <-> a reduced flavodoxin + NADP(+) | intracellular | 1.18.1.2 | MetaCyc_GI2F_1877_MONOMER | -
MNXR24365_i | H2O + dATP + an oxidized flavodoxin <-> ATP + a reduced flavodoxin | intracellular | - | - | -
MNXR36807_i | 1-ammonio-1-deoxy-scyllo-inositol + 2-oxoglutaramate <-> L-glutamine zwitterion + 2D-2,3,5/4,6-pentahydroxycyclohexanone | intracellular | 2.6.1.50 | MetaCyc_GI2F_837_MONOMER | -
MNXR55661_i: Itaconate:CoA ligase (GDP-forming) | H(+) + CoA + itaconate(2-) + GTP <-> itaconyl-CoA(5-) + GDP(2-) + phosphate | intracellular | 6.2.1.4 | MetaCyc_GI2F_1994_MONOMER | -
MNXR54908_i | H(+) + (S)-lactate + GTP <-> H(+) + (2S)-2-phospholactate + GDP(2-) | intracellular | - | - | -
MNXR61978_i | acetyl-CoA(4-) + MNXM94345_i <-> an acetylated histone + CoA | intracellular | 2.3.1.48 | MetaCyc_GI2F_977_MONOMER | -
MNXR6217_i: 3-isopropylmalate dehydratase | (2S)-2-isopropylmalate(2-) <-> (2R,3S)-3-isopropylmalate(2-) | intracellular | 4.2.1.33 | MPAL_RS00945 or MPAL_RS10710 or MPAL_RS10715 or MetaCyc_GI2F_189_MONOMER or MetaCyc_GI2F_2199_MONOMER or MetaCyc_GI2F_188_MONOMER or MetaCyc_GI2F_2198_MONOMER | -
MNXR20792_i | (S)-4,5-dihydroxypentane-2,3-dione <-> (2S,4S)-2-methyl-2,4-dihydroxydihydrofuran-3-one | intracellular | - | - | -
MNXR20794_i | H2O + (2S,4S)-2-methyl-2,4-dihydroxydihydrofuran-3-one <-> (2S,4S)-2-methyl-2,3,3,4-tetrahydroxytetrahydrofuran | intracellular | - | - | -
MNXR62124_i | (S)-4,5-dihydroxypentane-2,3-dione <-> (2R,4S)-2-methyl-2,4-dihydroxydihydrofuran-3-one | intracellular | - | - | -
MNXR62125_i | H2O + (2R,4S)-2-methyl-2,4-dihydroxydihydrofuran-3-one <-> (2R,4S)-2-methyltetrahydrofuran-2,3,3,4-tetrol | intracellular | - | - | -
MNXR24255_i | beta-D-ribose <-> aldehydo-D-ribose | intracellular | - | - | -
MNXR5507_i | H2O + cytidine <-> aldehydo-D-ribose + cytosine | intracellular | 3.2.2.- | - | -
MNXR37313_i | beta-D-glucose 1-phosphate(2-) <-> alpha-D-glucose 1-phosphate(2-) | intracellular | - | - | -
MNXR37040_i: beta-Lactamhydrolase | beta-lactam + H2O <-> a substituted β-amino acid | intracellular | 3.5.2.6 | MetaCyc_GI2F_424_MONOMER or MetaCyc_GI2F_629_MONOMER or MetaCyc_GI2F_661_MONOMER or MetaCyc_GI2F_801_MONOMER or MetaCyc_GI2F_893_MONOMER or MetaCyc_GI2F_961_MONOMER or MetaCyc_GI2F_1090_MONOMER or MetaCyc_GI2F_1300_MONOMER or MetaCyc_GI2F_1476_MONOMER or MetaCyc_GI2F_1568_MONOMER or MetaCyc_GI2F_1583_MONOMER or MetaCyc_GI2F_1941_MONOMER or MetaCyc_GI2F_2324_MONOMER or MetaCyc_GI2F_2432_MONOMER or MetaCyc_GI2F_2520_MONOMER or MetaCyc_GI2F_2645_MONOMER or MetaCyc_GI2F_2699_MONOMER or MetaCyc_GI2F_2852_MONOMER | -
MNXR63871_i | ADP + single-stranded DNA + phosphate <-> a supercoiled duplex DNA + ATP | intracellular | - | MetaCyc_GI2F_640_MONOMER or MetaCyc_GI2F_644_MONOMER or MetaCyc_GI2F_789_MONOMER or MetaCyc_GI2F_1705_MONOMER or MetaCyc_GI2F_2503_MONOMER | -
MNXR19579_i | H(+) + a protein N-phospho-L-histidine + ADP <-> ATP + a [protein]-L-histidine | intracellular | 2.7.13.3 | MetaCyc_GI2F_1203_MONOMER or MetaCyc_GI2F_2280_MONOMER | -
MNXR22021_i | H2O + salicyl-6-hydroxy-2-cyclohexene-on-oyl <-> H(+) + salicyl alcohol + 6-hydroxy-2-cyclohexen-one-carboxylate | intracellular | 3.1.1.1 | MetaCyc_GI2F_1467_MONOMER or MetaCyc_GI2F_1953_MONOMER | -
MNXR22022_i | H2O + benzyl-6-hydroxy-2-cyclohexene-on-oyl <-> H(+) + benzyl alcohol + 6-hydroxy-2-cyclohexen-one-carboxylate | intracellular | 3.1.1.1 | MetaCyc_GI2F_1467_MONOMER or MetaCyc_GI2F_1953_MONOMER | -
MNXR22237_i | H2O + an all-trans-retinyl ester <-> oleate + all-trans-retinol | intracellular | 3.1.1.1 | MetaCyc_GI2F_1467_MONOMER or MetaCyc_GI2F_1953_MONOMER | -
MNXR21891_i | H2O + ADP ribose 1'',2''-cyclic phosphate <-> H(+) + ADP-D-ribose 1''-phosphate(4-) | intracellular | 3.1.4.- | - | -
MNXR9408_i | H2O + ADP-D-ribose 1''-phosphate(4-) <-> ADP-D-ribose + phosphate | intracellular | 3.1.3.84 | - | -
MNXR9339_i | H2O + adenosylcobalamin 5'-phosphate <-> adenosylcobalamin + phosphate | intracellular | 3.1.3.73 | MetaCyc_GI2F_1588_MONOMER | -
MNXR62102_i | ATP + cob(I)yrinate a,c-diamide <-> adenosylcob(III)yrinate a,c-diamide + triphosphate(4-) | intracellular | 2.5.1.17 | - | -
MNXR48354_i | a tRNA pseudouridine38-40 <-> a tRNA uridine38-40 | intracellular | 5.4.99.12 | MetaCyc_GI2F_2148_MONOMER or MetaCyc_GI2F_2782_MONOMER | -
MNXR11325_i | H(+) + GMP(3-) + adenosylcobalamin 5'-phosphate <-> adenosylcobinamide-GDP + alpha-ribazole 5'-phosphate(2-) | intracellular | 2.7.8.26 | MetaCyc_GI2F_1589_MONOMER | -
MNXR49662_i | cellodextrin <-> cellulose + H2O | intracellular | 3.2.1.4 | MetaCyc_GI2F_2470_MONOMER | -
MNXR62919_i | H2O + phosphatidylglycerophosphate (1-octadecenoyl(9Z), 2-palmitoyl) <-> phosphate + 1-18:1-2-16:0-phosphatidylglycerol | intracellular | 3.1.3.27 | MetaCyc_GI2F_1588_MONOMER | -
MNXR37344_i | H2O + myo-inositol monophosphate <-> myo-inositol + phosphate | intracellular | 3.1.3.25 | MetaCyc_GI2F_822_MONOMER or MetaCyc_GI2F_2397_MONOMER | -
MNXR58022_i | H2O + 1D-myo-inositol 6-phosphate(2-) <-> myo-inositol + phosphate | intracellular | 3.1.3.25 | MetaCyc_GI2F_822_MONOMER | -
MNXR62244_i | myo-inositol + phosphate <-> 1D-myo-inositol (5)-monophosphate + H2O | intracellular | 3.1.3.25 | MetaCyc_GI2F_822_MONOMER | -
MNXR63326_i | H2O + 1D-myo-inositol (2) monophosphate <-> myo-inositol + phosphate | intracellular | - | - | -
MNXR61838_i | ATP + double-stranded DNA <-> a negatively supercoiled DNA + ADP + phosphate | intracellular | 5.99.1.3 | MetaCyc_GI2F_1075_MONOMER or MetaCyc_GI2F_1076_MONOMER or MetaCyc_GI2F_2253_MONOMER or MetaCyc_GI2F_2254_MONOMER | -
MNXR62606_i | H2O + Asn-tRNA(Asn) <-> 2 H(+) + L-asparagine zwitterion + tRNA(Asn) | intracellular | 3.1.1.29 | MetaCyc_GI2F_2149_MONOMER | -
MNXR61873_i | H2O + N-substituted aminoacyl-tRNA <-> an N-substituted amino acid + polynucleotide | intracellular | 3.1.1.29 | MetaCyc_GI2F_2149_MONOMER | -
MNXR49336_i | peptidylproline (ω = 180) <-> peptidylproline (ω = 0) | intracellular | 5.2.1.8 | MetaCyc_GI2F_1610_MONOMER or MetaCyc_GI2F_2159_MONOMER or MetaCyc_GI2F_2032_MONOMER or MetaCyc_GI2F_2033_MONOMER | -
MNXR61653_i | H2O + a tRNA precursor <-> mature tRNA + a single-stranded oligoribonucleotide | intracellular | 3.1.26.11 | MetaCyc_GI2F_2024_MONOMER | -
MNXR19648_i | an AP(apurinic or apyrimidinic) site created by glycosylic bond cleavage <-> AP site removed from DNA | intracellular | 3.1.21.2 | MetaCyc_GI2F_2019_MONOMER | -
MNXR24324_i | AMP + RNase II substrate with no poly-A tail <-> RNase II poly-A substrate mRNA | intracellular | 3.1.13.1 | MetaCyc_GI2F_1236_MONOMER | -
MNXR24138_i | a DNA containing a apyrimidinic site <-> a damaged DNA pyrimidine | intracellular | 4.2.99.18 | MetaCyc_GI2F_2015_MONOMER | -
MNXR20028_i | a 3'-terminal unsaturated sugar + a 5'-phosphopolynucleotide <-> a DNA containing abasic site | intracellular | 4.2.99.18 | MetaCyc_GI2F_2015_MONOMER | -
MNXR63854_i | 7-ammoniomethyl-7-deazaguanine + a guanine34 in tRNA <-> a 7-aminomethyl-7-deazaguanosine34 in tRNA + guanine | intracellular | 2.4.2.29 | MetaCyc_GI2F_1879_MONOMER | -
MNXR62085_i | H(+) + queuine + a guanine34 in tRNA <-> guanine + queuosine at position 34 of a tRNA | intracellular | 2.4.2.29 | MetaCyc_GI2F_1879_MONOMER | -
MNXR63873_i | single-stranded DNA <-> a short RNA Segment | intracellular | 2.7.7.- | MetaCyc_GI2F_716_MONOMER or MetaCyc_GI2F_817_MONOMER or MetaCyc_GI2F_978_MONOMER | -
MNXR2316_i | (6R)-5,10-methenyltetrahydrofolate + ADP + phosphate <-> (6S)-5-formyltetrahydrofolate(2-) + ATP | intracellular | 6.3.3.2 | MetaCyc_GI2F_826_MONOMER | -
MNXR9190_i | a tRNA pseudouridine55 <-> a tRNA uridine55 | intracellular | 5.4.99.25 | MetaCyc_GI2F_558_MONOMER | -
RXN-14025 | UMP(2-) + H2O <-> uridine + phosphate | intracellular | - | MetaCyc_GI2F_885_MONOMER or MetaCyc_GI2F_900_MONOMER or MetaCyc_GI2F_997_MONOMER | -
RXN-14026 | CMP + H2O <-> cytidine + phosphate | intracellular | - | MetaCyc_GI2F_885_MONOMER or MetaCyc_GI2F_900_MONOMER or MetaCyc_GI2F_997_MONOMER | -
MNXR56429_i | H(+) + serine zwitterion + phosphate <-> H(+) + O-phosphonatooxyserine(2-) + H2O | intracellular | 3.1.3.3 | MetaCyc_GI2F_298_MONOMER | -
MNXR20666_i | H2O + a protein-L-tyrosine phosphate <-> a [protein]-L-tyrosine + phosphate | intracellular | 3.1.3.48 | MetaCyc_GI2F_2634_MONOMER | -
MNXR63987_i | H2O + dADP + an oxidized NrdH glutaredoxin-like protein <-> ADP + a reduced NrdH glutaredoxin-like protein | intracellular | 1.17.4.- | - | -
MNXR24087_i | H2O + a protein L-serine phosphate <-> a [protein]-L-serine + phosphate | intracellular | 3.1.3.- | MetaCyc_GI2F_1980_MONOMER | -
MNXR19366_i | CoA + O-palmitoyl-[myelin proteolipid] <-> MNXM19499_i + palmitoyl-CoA | intracellular | 2.3.1.100 | MetaCyc_GI2F_1976_MONOMER | -
MNXR59119_i: ATP:protein phosphotransferase | ATP + protein polypeptide chain <-> a phosphoprotein + ADP | intracellular | 2.7.1.13, 2.7.11.1, 2.7.11.10, 2.7.11.11, 2.7.11.12, 2.7.11.13, 2.7.11.17, 2.7.11.21, 2.7.11.22, 2.7.11.24, 2.7.11.25, 2.7.11.30, 2.7.11.8, 2.7.11.9, 2.7.12.1, 2.7.12.2 | MetaCyc_GI2F_1921_MONOMER or MetaCyc_GI2F_1702_MONOMER or MetaCyc_GI2F_2862_MONOMER | -
BIOMASS_REACTION | glycine + L-tyrosine zwitterion + L-aspartate(1-) + L-lysinium(1+) + L-threonine zwitterion + L-isoleucine zwitterion + L-leucine zwitterion + L-valine zwitterion + L-argininium(1+) + L-asparagine zwitterion + glutamate(1-) + L-glutamine zwitterion + L-proline + L-histidine zwitterion + L-alanine zwitterion + L-serine + L-cysteine zwitterion + L-methionine zwitterion + L-phenylalanine + L-tryptophan zwitterion + AMP + GMP(3-) + CMP + UMP(2-) + dAMP + dGMP(2-) + dCMP(2-) + dTMP + glycogen + ATP -> ADP + phosphate + biomass | biomass | - | - | -
MNXR62052_i | a 2-deoxy-D-ribosyl-base + nucleobase <-> a 2-deoxy-D-ribosyl-base + nucleobase | intracellular | 2.4.2.6 | MetaCyc_GI2F_2857_MONOMER | -
MNXR20651_i | ATP + long chain polyphosphate <-> long chain polyphosphate + ADP | intracellular | 2.7.4.1 | MetaCyc_GI2F_2007_MONOMER or MetaCyc_GI2F_2008_MONOMER | -